pyrimidine ribonucleosides salvage I in Mitsuokella multacida DSM 20544
Subsystem of Generated by homology with MetaCyc database (JunGeng/Microbiota-D3), a genome-scale metabolic model of Mitsuokella multacida DSM 20544. It holds 3 reactions and 2 genes.

reaction | equation | compartment | EC | gene rule | PMID
cytidine kinase | ATP + cytidine -> ADP + CMP + H+ | system | 2.7.1.213 | udk [WP_005841817.1] | -
cytidine deaminase | cytidine + H+ + H2O -> ammonium + uridine | system | 3.5.4.5 | MITSMUL_RS04680 [WP_005840390.1] | -
uridine kinase | ATP + uridine -> ADP + H+ + UMP | system | 2.7.1.48 | udk [WP_005841817.1] | -

Genes: udk, MITSMUL_RS04680